One subsystem of 2014_5_15_model (marichards/methanococcus), a genome-scale metabolic model of an organism or community that the file does not name: 15 reactions and 8 genes.
The model file names no subsystems; reactions are grouped by the subsystem or pathway that their identifiers have in BiGG, VMH, KEGG or MetaCyc, so a group may be only a fragment of its pathway.

1. L-Tyrosine:2-oxoglutarate aminotransferase, EC 2.6.1.1, 2.6.1.5, 2.6.1.57
   2-Oxoglutarate + L-Tyrosine <=> L-Glutamate + p-hydroxyphenylpyruvate  (cytosol)
   Genes: mmp1072 or (mmp1216 and mmp1527)

2. chorismate pyruvate-lyase (4-hydroxybenzoate-forming), EC 4.1.3.40
   Chorismate => Pyruvate + 4-Hydroxybenzoate  (cytosol)
   Genes: mmp0543

3. Hydroxybenzoate octaprenyltransferase, EC 2.5.1.-, 2.5.1.39
   4-Hydroxybenzoate + Farnesylfarnesylgeraniol => PPi + 3-Octaprenyl-4-hydroxybenzoate  (cytosol)

4. Octaprenyl-hydroxybenzoate decarboxylase, EC 4.1.1.-
   H + 3-Octaprenyl-4-hydroxybenzoate => CO2 + 2-Octaprenylphenol  (cytosol)
   Genes: mmp1288 and mmp1552

5. O-succinylbenzoate-CoA synthase, EC 4.2.1.113
   H2O + Succinylbenzoate <=> SHCHC  (cytosol)

6. rxn03397_c0, EC 2.1.1.201
   S-Adenosyl-L-methionine + 2-Octaprenyl-6-methoxy-1_4-benzoquinone => H + S-Adenosyl-homocysteine + 2-Octaprenyl-3-methyl-6-methoxy-1_4-benzoquinone  (cytosol)
   Genes: mmp0497

7. 2-Octaprenyl-3-methyl-6-methoxy-1,4-benzoquinone ,NADPH2:oxygen, EC 1.14.13.-
   NADPH + O2 + 2-Octaprenyl-3-methyl-6-methoxy-1_4-benzoquinone => H2O + NADP + 2-Octaprenyl-3-methyl-5-hydroxy-6-methoxy-1_4-benzoquinone  (cytosol)
   Genes: mmp0388

8. 3-demethylubiquinone-9 3-o-methyltransferase, EC 2.1.1.64
   S-Adenosyl-L-methionine + 2-Octaprenyl-3-methyl-5-hydroxy-6-methoxy-1_4-benzoquinone => S-Adenosyl-homocysteine + Ubiquinone-8  (cytosol)

9. 2-octaprenyl-6-hydroxyphenol methylase, EC 2.1.1.222
   S-Adenosyl-L-methionine + 2-Octaprenyl-6-hydroxyphenol => H + S-Adenosyl-homocysteine + 2-Octaprenyl-6-methoxyphenol  (cytosol)

10. O-Succinylbenzoate:CoA ligase (AMP-forming), EC 6.2.1.26
   H + CoA + ATP + Succinylbenzoate <=> PPi + AMP + Succinylbenzoyl-CoA  (cytosol)

11. rxn05024, EC 4.1.3.36
   H + Succinylbenzoyl-CoA => H2O + 1_4-Dihydroxy-2-naphthoyl-CoA  (cytosol)

12. rxn05023, EC 3.1.2.28
   H2O + 1_4-Dihydroxy-2-naphthoyl-CoA => H + CoA + 1-4-Dihydroxy-2-naphthoate  (cytosol)

13. Chorismate hydroxymutase, EC 5.4.4.2, 5.4.99.6
   Chorismate <=> Isochorismate  (cytosol)

14. 2-succinyl-5-enolpyruvyl-6-hydroxy-3-cyclohexene-1-carboxylate, EC 2.2.1.9
   H + 2-Oxoglutarate + Isochorismate => CO2 + 2-Succinyl-5-enolpyruvyl-6-hydroxy-3-cyclohexene-1-carboxylate  (cytosol)

15. 2-succinyl-6-hydroxy-2,4-cyclohexadiene-1-carboxylate synthase, EC 4.2.99.20
   2-Succinyl-5-enolpyruvyl-6-hydroxy-3-cyclohexene-1-carboxylate => Pyruvate + SHCHC  (cytosol)

Genes: mmp1072, mmp1216, mmp1527, mmp0543, mmp1288, mmp1552, mmp0388, mmp0497

Subsystem: Ubiquinone and other terpenoid-quinone biosynthesis